Glycerophospholipid metabolism in Clostridium sp Marseille P299
Subsystem of AGORA2 Clostridium sp Marseille P299, a genome-scale metabolic model of Clostridium sp Marseille P299, version 2.01. It holds 127 reactions and 25 genes.

1. anteisoheptadecanoyl-UDP-glucosyltransferase (monoglucosyl)
   1,2-Dianteisoheptadecanoyl-sn-glycerol + UDPglucose ⇌ H+ + Monoglucosyl-1,2 dianteisoheptadecanoylglycerol + UDP  (cytosol)
   Genes: BN4220_RS12525

2. anteisoheptadecanoyl-UDP-glucosyltransferase (diglucosyl)
   Monoglucosyl-1,2 dianteisoheptadecanoylglycerol + UDPglucose ⇌ Diglucosyl-1,2 dianteisoheptadecanoylglycerol + H+ + UDP  (cytosol)
   Genes: BN4220_RS12525

3. anteisopentadecanoyl-UDP-glucosyltransferase (monoglucosyl)
   1,2-Dianteisopentadecanoyl-sn-glycerol + UDPglucose ⇌ H+ + Monoglucosyl-1,2 dianteisopentadecanoylglycerol + UDP  (cytosol)
   Genes: BN4220_RS12525

4. anteisopentadecanoyl-UDP-glucosyltransferase (diglucosyl)
   Monoglucosyl-1,2 dianteisopentadecanoylglycerol + UDPglucose ⇌ Diglucosyl-1,2 dianteisopentadecanoylglycerol + H+ + UDP  (cytosol)
   Genes: BN4220_RS12525

5. diacylglycerol kinase (n-C18:0), EC 2.7.1.107
   1,2-Diacyl-sn-glycerol (dioctadecanoyl, n-C18:0) + ATP → ADP + H+ + 1,2-dioctadecanoyl-sn-glycerol 3-phosphate  (cytosol)

6. CDP-diacylglycerol synthetase (n-C18:0), EC 2.7.7.41
   CTP + H+ + 1,2-dioctadecanoyl-sn-glycerol 3-phosphate → CDP-1,2-dioctadecanoylglycerol + Diphosphate  (cytosol)
   Genes: BN4220_RS18290

7. Phosphatidylglycerol synthase (n-C18:0), EC 2.7.8.5
   CDP-1,2-dioctadecanoylglycerol + Glycerol 3-phosphate → CMP + H+ + Phosphatidylglycerophosphate (dioctadecanoyl, n-C18:0)  (cytosol)
   Genes: BN4220_RS14685 or BN4220_RS12515

8. phosphatidylglycerol phosphate phosphatase (n-C18:0), EC 3.1.3.27
   H2O + Phosphatidylglycerophosphate (dioctadecanoyl, n-C18:0) → Phosphatidylglycerol (dioctadecanoyl, n-C18:0) + phosphate  (cytosol)

9. stearoyl-cardiolipin synthase, EC 2.7.8.-
   2 Phosphatidylglycerol (dioctadecanoyl, n-C18:0) ⇌ cardiolipin (tetraoctadecanoyl, n-C18:0) + Glycerol  (cytosol)

10. Glycerol dehydrogenase, EC 1.1.1.6
   Glycerol + NAD+ → glycerone + H+ + NADH  (cytosol)
   Genes: BN4220_RS12120

11. Glycerol Kinase, EC 2.7.1.30
   ATP + Glycerol → ADP + Glycerol 3-phosphate + H+  (cytosol)
   Genes: BN4220_RS04035

12. glycerol-3-phosphate acyltransferase (C12:0), EC 2.3.1.15
   Dodecanoyl-ACP (n-C12:0ACP) + Glycerol 3-phosphate → 1-acyl-sn-glycerol 3-phosphate(2-) + acyl carrier protein  (cytosol)
   Genes: BN4220_RS12520 or (BN4220_RS07765 or BN4220_RS14725)

13. Lysophospholipase L1 (2-acylglycerophosphotidate, n-C12:0), EC 3.1.1.5
   1-acyl-sn-glycerol 3-phosphate(2-) + H2O → laurate + Glycerol 3-phosphate + H+  (cytosol)
   Genes: BN4220_RS08335 or BN4220_RS15610

14. glycerol-3-phosphate acyltransferase (C14:0), EC 2.3.1.15
   Glycerol 3-phosphate + Myristoyl-ACP (n-C14:0ACP) → 1-tetradecanoyl-sn-glycerol 3-phosphate + acyl carrier protein  (cytosol)
   Genes: BN4220_RS12520

15. 1-tetradecanoyl-sn-glycerol 3-phosphate O-acyltransferase (n-C14:0), EC 2.3.1.51
   1-tetradecanoyl-sn-glycerol 3-phosphate + Myristoyl-ACP (n-C14:0ACP) → acyl carrier protein + 1,2-ditetradecanoyl-sn-glycerol 3-phosphate  (cytosol)
   Genes: BN4220_RS00680 or BN4220_RS17795 or BN4220_RS02925

16. CDP-diacylglycerol synthetase (n-C14:0), EC 2.7.7.41
   CTP + H+ + 1,2-ditetradecanoyl-sn-glycerol 3-phosphate → CDP-1,2-ditetradecanoylglycerol + Diphosphate  (cytosol)
   Genes: BN4220_RS18290

17. Phosphatidylglycerol synthase (n-C14:0), EC 2.7.8.5
   CDP-1,2-ditetradecanoylglycerol + Glycerol 3-phosphate → CMP + H+ + Phosphatidylglycerophosphate (ditetradecanoyl, n-C14:0)  (cytosol)
   Genes: BN4220_RS14685 or BN4220_RS12515

18. Phosphatidylserine syntase (n-C14:0), EC 2.7.8.8
   CDP-1,2-ditetradecanoylglycerol + L-serine → CMP + H+ + phosphatidylserine (ditetradecanoyl, n-C14:0)  (cytosol)
   Genes: BN4220_RS13400

19. Phosphatidylserine decarboxylase (n-C14:0), EC 4.1.1.65
   H+ + phosphatidylserine (ditetradecanoyl, n-C14:0) → CO2 + phosphatidylethanolamine (ditetradecanoyl, n-C14:0)  (cytosol)
   Genes: BN4220_RS13405

20. Lysophospholipase L1 (2-acylglycerophosphotidate, n-C14:0), EC 3.1.1.5
   1-tetradecanoyl-sn-glycerol 3-phosphate + H2O → Glycerol 3-phosphate + H+ + tetradecanoate (n-C14:0)  (cytosol)
   Genes: BN4220_RS08335 or BN4220_RS15610

21. glycerol-3-phosphate acyltransferase (C14:1), EC 2.3.1.15
   Glycerol 3-phosphate + cis-tetradec-7-enoyl-[acyl-carrier protein] (n-C14:1) → 1-tetradec-7-enoyl-sn-glycerol 3-phosphate + acyl carrier protein  (cytosol)
   Genes: BN4220_RS12520 or (BN4220_RS14725 or BN4220_RS07765)

22. Lysophospholipase L1 (2-acylglycerophosphotidate, n-C14:1), EC 3.1.1.5
   1-tetradec-7-enoyl-sn-glycerol 3-phosphate + H2O → Glycerol 3-phosphate + H+ + tetradecenoate (n-C14:1)  (cytosol)
   Genes: BN4220_RS08335 or BN4220_RS15610

23. glycerol-3-phosphate acyltransferase (C16:0), EC 2.3.1.15
   Glycerol 3-phosphate + Palmitoyl-ACP (n-C16:0ACP) → 1-hexadecanoyl-sn-glycerol 3-phosphate + acyl carrier protein  (cytosol)
   Genes: BN4220_RS12520 or (BN4220_RS07765 or BN4220_RS14725)

24. Lysophospholipase L1 (2-acylglycerophosphotidate, n-C16:0), EC 3.1.1.5
   1-hexadecanoyl-sn-glycerol 3-phosphate + H2O → Glycerol 3-phosphate + H+ + Hexadecanoate (n-C16:0)  (cytosol)
   Genes: BN4220_RS15610 or BN4220_RS08335

25. glycerol-3-phosphate acyltransferase (C16:1), EC 2.3.1.15
   Glycerol 3-phosphate + cis-hexadec-9-enoyl-[acyl-carrier protein] (n-C16:1) → 1-hexadec-9-enoyl-sn-glycerol 3-phosphate + acyl carrier protein  (cytosol)
   Genes: BN4220_RS12520

26. Lysophospholipase L1 (2-acylglycerophosphotidate, n-C16:1), EC 3.1.1.5
   1-hexadec-9-enoyl-sn-glycerol 3-phosphate + H2O → Glycerol 3-phosphate + H+ + Hexadecenoate (n-C16:1)  (cytosol)
   Genes: BN4220_RS15610 or BN4220_RS08335

27. glycerol-3-phosphate acyltransferase (C18:0), EC 2.3.1.15
   Glycerol 3-phosphate + Octadecanoyl-ACP (n-C18:0ACP) → 1-octadecanoyl-sn-glycerol 3-phosphate + acyl carrier protein  (cytosol)
   Genes: BN4220_RS12520

28. Lysophospholipase L1 (2-acylglycerophosphotidate, n-C18:0), EC 3.1.1.5
   1-octadecanoyl-sn-glycerol 3-phosphate + H2O → Glycerol 3-phosphate + H+ + octadecanoate (n-C18:0)  (cytosol)
   Genes: BN4220_RS08335 or BN4220_RS15610

29. glycerol-3-phosphate acyltransferase (C18:1), EC 2.3.1.15
   Glycerol 3-phosphate + cis-octadec-11-enoyl-[acyl-carrier protein] (n-C18:1) → 1-octadec-11-enoyl-sn-glycerol 3-phosphate + acyl carrier protein  (cytosol)
   Genes: BN4220_RS12520

30. 1-octadec-7-enoyl-sn-glycerol 3-phosphate O-acyltransferase (n-C18:1), EC 2.3.1.51
   1-octadec-11-enoyl-sn-glycerol 3-phosphate + cis-octadec-11-enoyl-[acyl-carrier protein] (n-C18:1) → acyl carrier protein + 1,2-dioctadec-11-enoyl-sn-glycerol 3-phosphate  (cytosol)
   Genes: BN4220_RS00680 or BN4220_RS02925 or BN4220_RS17795

31. CDP-diacylglycerol synthetase (n-C18:1), EC 2.7.7.41
   CTP + H+ + 1,2-dioctadec-11-enoyl-sn-glycerol 3-phosphate → CDP-1,2-dioctadec-11-enoylglycerol + Diphosphate  (cytosol)
   Genes: BN4220_RS18290

32. Phosphatidylglycerol synthase (n-C18:1), EC 2.7.8.5
   CDP-1,2-dioctadec-11-enoylglycerol + Glycerol 3-phosphate → CMP + H+ + Phosphatidylglycerophosphate (dioctadec-11-enoyl, n-C18:1)  (cytosol)
   Genes: BN4220_RS14685 or BN4220_RS12515

33. Phosphatidylserine syntase (n-C18:1), EC 2.7.8.8
   CDP-1,2-dioctadec-11-enoylglycerol + L-serine → CMP + H+ + phosphatidylserine (dioctadec-11-enoyl, n-C18:1)  (cytosol)
   Genes: BN4220_RS13400

34. Phosphatidylserine decarboxylase (n-C18:1), EC 4.1.1.65
   H+ + phosphatidylserine (dioctadec-11-enoyl, n-C18:1) → CO2 + phosphatidylethanolamine (dioctadec-11-enoyl, n-C18:1)  (cytosol)
   Genes: BN4220_RS13405

35. Lysophospholipase L1 (2-acylglycerophosphotidate, n-C18:1), EC 3.1.1.5
   1-octadec-11-enoyl-sn-glycerol 3-phosphate + H2O → Glycerol 3-phosphate + H+ + octadecenoate (n-C18:1)  (cytosol)
   Genes: BN4220_RS08335 or BN4220_RS15610

36. anteisopentadecanoyl-glycerol-3-phosphate O-acyltransferase, EC 2.3.1.15
   fa4coa,Anteiso-C15:0 CoA Anteisopentadecanoyl-CoA + Glycerol 3-phosphate + H+ → 1-anteisopentadecanoyl-sn-glycerol 3-phosphate (12-methyl-tetradecanoyl, anteiso-C15) + CoA  (cytosol)
   Genes: BN4220_RS12520

37. anteisoheptadecanoyl-glycerol-3-phosphate O-acyltransferase, EC 2.3.1.15
   fa12coa,Anteiso-C17:0 CoA Anteisoheptadecanoyl-CoA + Glycerol 3-phosphate → 1-anteisoheptadecanoyl-sn-glycerol 3-phosphate (14-methyl-hexadecanoyl, anteiso-C17) + CoA  (cytosol)
   Genes: BN4220_RS12520

38. isotetradecanoyl-glycerol-3-phosphate O-acyltransferase, EC 2.3.1.15
   Glycerol 3-phosphate + H+ + fa1coa,Iso-C14:0 CoA Isotetradecanoyl-CoA → 1-isotetradecanoyl-sn-glycerol 3-phosphate (12-methyl-tridecanoyl, iso-C14) + CoA  (cytosol)
   Genes: BN4220_RS12520

39. isopentadecanoyl-glycerol-3-phosphate O-acyltransferase, EC 2.3.1.15
   Glycerol 3-phosphate + H+ + fa3coa,Iso-C15:0 CoA Isopentadecanoyl-CoA → 1-isopentadecanoyl-sn-glycerol 3-phosphate (13-methyl-tetradecanoyl, iso-C15) + CoA  (cytosol)
   Genes: BN4220_RS12520

40. isohexadecanoyl-glycerol-3-phosphate O-acyltransferase, EC 2.3.1.15
   Glycerol 3-phosphate + H+ + fa6coa,Iso-C16:0 CoA Isohexadecanoyl-CoA → 1-isohexadecanoyl-sn-glycerol 3-phosphate (14-methyl-pentadecanoyl, iso-C16) + CoA  (cytosol)
   Genes: BN4220_RS12520

41. isoheptadecanoyl-glycerol-3-phosphate O-acyltransferase, EC 2.3.1.15
   Glycerol 3-phosphate + fa11coa, Iso-C17:0 CoA Isoheptadecanoyl-CoA → 1-isoheptadecanoyl-sn-glycerol 3-phosphate (15-methyl-hexadecanoyl, iso-C17) + CoA  (cytosol)
   Genes: BN4220_RS12520

42. glycerol-3-phosphate cytidylyltransferase, EC 2.7.7.39
   CTP + Glycerol 3-phosphate + H+ → CDPglycerol + Diphosphate  (cytosol)
   Genes: BN4220_RS00345

43. Glycerol-3-Phosphate Dehydrogenase (NAD), EC 1.1.1.94
   Glycerol 3-phosphate + NAD+ ⇌ Dihydroxyacetone phosphate + H+ + NADH  (cytosol)
   Genes: BN4220_RS06210 or BN4220_RS15165

44. Alkaline Phosphatase, EC 3.1.3.1
   Dihydroxyacetone phosphate + H2O → glycerone + phosphate  (cytosol)
   Genes: BN4220_RS13135 or BN4220_RS04425

45. glycerol-3-phosphate dehydrogenase (NADP), EC 1.1.1.94
   Glycerol 3-phosphate + NADP+ → Dihydroxyacetone phosphate + H+ + NADPH  (cytosol)
   Genes: BN4220_RS06210 or BN4220_RS15165

46. Phosphatidylglycerol synthase (n-C12:0), EC 2.7.8.5
   CDP-1,2-didodecanoylglycerol + Glycerol 3-phosphate → CMP + H+ + Phosphatidylglycerophosphate (didodecanoyl, n-C12:0)  (cytosol)
   Genes: BN4220_RS14685 or BN4220_RS12515

47. Phosphatidylglycerol synthase (n-C14:1), EC 2.7.8.5
   CDP-1,2-ditetradec-7-enoylglycerol + Glycerol 3-phosphate → CMP + H+ + Phosphatidylglycerophosphate (ditetradec-7-enoyl, n-C14:1)  (cytosol)
   Genes: BN4220_RS12515 or BN4220_RS14685

48. Phosphatidylglycerol synthase (n-C16:0), EC 2.7.8.5
   CDP-1,2-dihexadecanoylglycerol + Glycerol 3-phosphate → CMP + H+ + Phosphatidylglycerophosphate (dihexadecanoyl, n-C16:0)  (cytosol)
   Genes: BN4220_RS12515 or BN4220_RS14685

49. Phosphatidylglycerol synthase (n-C16:1), EC 2.7.8.5
   CDP-1,2-dihexadec-9-enoylglycerol + Glycerol 3-phosphate → CMP + H+ + Phosphatidylglycerophosphate (dihexadec-9-enoyl, n-C16:1)  (cytosol)
   Genes: BN4220_RS14685 or BN4220_RS12515

50. anteisopentadecanoyl-CDPdiacylglycerolsn-glycerol-3-phosphate 3-phosphatidyltransferase, EC 2.7.8.5
   CDP-1,2-dianteisopentadecanoylglycerol (12-methyl-tetradecanoyl, anteiso-C15) + Glycerol 3-phosphate → CMP + H+ + Phosphatidylglycerophosphate (12-methyl-tetradecanoyl, anteiso-C15)  (cytosol)
   Genes: BN4220_RS12515 or BN4220_RS14685

51. anteisoheptadecanoyl-CDPdiacylglycerolsn-glycerol-3-phosphate 3-phosphatidyltransferase, EC 2.7.8.5
   CDP-1,2-dianteisoheptadecanoylglycerol (14-methyl-hexadecanoyl, anteiso-C17) + Glycerol 3-phosphate → CMP + H+ + Phosphatidylglycerophosphate (14-methyl-hexadecanoyl, anteiso-C17)  (cytosol)
   Genes: BN4220_RS14685 or BN4220_RS12515

52. isotetradecanoyl-CDPdiacylglycerolsn-glycerol-3-phosphate 3-phosphatidyltransferase, EC 2.7.8.5
   CDP-1,2-diisotetradecanoylglycerol (12-methyl-tridecanoyl, iso-C14) + Glycerol 3-phosphate → CMP + H+ + Phosphatidylglycerophosphate (12-methyltridecanoyl, iso-C14)  (cytosol)
   Genes: BN4220_RS12515 or BN4220_RS14685

53. isopentadecanoyl-CDPdiacylglycerolsn-glycerol-3-phosphate 3-phosphatidyltransferase, EC 2.7.8.5
   CDP-1,2-diisopentadecanoylglycerol (13-methyl-tetradecanoyl, iso-C15) + Glycerol 3-phosphate → CMP + H+ + Phosphatidylglycerophosphate (13-methyltetradecanoyl, iso-C15)  (cytosol)
   Genes: BN4220_RS12515 or BN4220_RS14685

54. isohexadecanoyl-CDPdiacylglycerolsn-glycerol-3-phosphate 3-phosphatidyltransferase, EC 2.7.8.5
   CDP-1,2-diisohexadecanoylglycerol (14-methyl-pentadecanoyl, iso-C16) + Glycerol 3-phosphate → CMP + H+ + Phosphatidylglycerophosphate (14-methylpentadecanoyl, iso-C16)  (cytosol)
   Genes: BN4220_RS12515 or BN4220_RS14685

55. isoheptadecanoyl-CDPdiacylglycerolsn-glycerol-3-phosphate 3-phosphatidyltransferase, EC 2.7.8.5
   CDP-1,2-diisoheptadecanoylglycerol (15-methyl-hexadecanoyl, iso-C17) + Glycerol 3-phosphate → CMP + H+ + Phosphatidylglycerophosphate (15-methyl-hexadecanoyl, iso-C17)  (cytosol)
   Genes: BN4220_RS14685 or BN4220_RS12515

56. Phosphatidylserine syntase (n-C18:0), EC 2.7.8.8
   CDP-1,2-dioctadecanoylglycerol + L-serine → CMP + H+ + phosphatidylserine (dioctadecanoyl, n-C18:0)  (cytosol)
   Genes: BN4220_RS13400

57. Phosphatidylserine decarboxylase (n-C18:0), EC 4.1.1.65
   H+ + phosphatidylserine (dioctadecanoyl, n-C18:0) → CO2 + phosphatidylethanolamine (dioctadecanoyl, n-C18:0)  (cytosol)
   Genes: BN4220_RS13405

58. CDP-diacylglycerol synthetase (n-C12:0), EC 2.7.7.41
   CTP + H+ + 1,2-didodecanoyl-sn-glycerol 3-phosphate → CDP-1,2-didodecanoylglycerol + Diphosphate  (cytosol)
   Genes: BN4220_RS18290

59. Phosphatidylserine syntase (n-C12:0), EC 2.7.8.8
   CDP-1,2-didodecanoylglycerol + L-serine → CMP + H+ + phosphatidylserine (didodecanoyl, n-C12:0)  (cytosol)
   Genes: BN4220_RS13400

60. Phosphatidylserine decarboxylase (n-C12:0), EC 4.1.1.65
   H+ + phosphatidylserine (didodecanoyl, n-C12:0) → CO2 + phosphatidylethanolamine (didodecanoyl, n-C12:0)  (cytosol)
   Genes: BN4220_RS13405

61. CDP-diacylglycerol synthetase (n-C14:1), EC 2.7.7.41
   CTP + H+ + 1,2-ditetradec-7-enoyl-sn-glycerol 3-phosphate → CDP-1,2-ditetradec-7-enoylglycerol + Diphosphate  (cytosol)
   Genes: BN4220_RS18290

62. Phosphatidylserine syntase (n-C14:1), EC 2.7.8.8
   CDP-1,2-ditetradec-7-enoylglycerol + L-serine → CMP + H+ + phosphatidylserine (ditetradec-7-enoyl, n-C14:1)  (cytosol)
   Genes: BN4220_RS13400

63. Phosphatidylserine decarboxylase (n-C14:1), EC 4.1.1.65
   H+ + phosphatidylserine (ditetradec-7-enoyl, n-C14:1) → CO2 + phosphatidylethanolamine (ditetradec-7-enoyl, n-C14:1)  (cytosol)
   Genes: BN4220_RS13405

64. CDP-diacylglycerol synthetase (n-C16:0), EC 2.7.7.41
   CTP + H+ + 1,2-dihexadecanoyl-sn-glycerol 3-phosphate → CDP-1,2-dihexadecanoylglycerol + Diphosphate  (cytosol)
   Genes: BN4220_RS18290

65. Phosphatidylserine syntase (n-C16:0), EC 2.7.8.8
   CDP-1,2-dihexadecanoylglycerol + L-serine → CMP + H+ + phosphatidylserine (dihexadecanoyl, n-C16:0)  (cytosol)
   Genes: BN4220_RS13400

66. Phosphatidylserine decarboxylase (n-C16:0), EC 4.1.1.65
   H+ + phosphatidylserine (dihexadecanoyl, n-C16:0) → CO2 + phosphatidylethanolamine (dihexadecanoyl, n-C16:0)  (cytosol)
   Genes: BN4220_RS13405

67. CDP-diacylglycerol synthetase (n-C16:1), EC 2.7.7.41
   CTP + H+ + 1,2-dihexadec-9-enoyl-sn-glycerol 3-phosphate → CDP-1,2-dihexadec-9-enoylglycerol + Diphosphate  (cytosol)
   Genes: BN4220_RS18290

68. Phosphatidylserine syntase (n-C16:1), EC 2.7.8.8
   CDP-1,2-dihexadec-9-enoylglycerol + L-serine → CMP + H+ + phosphatidylserine (dihexadec-9-enoyl, n-C16:1)  (cytosol)
   Genes: BN4220_RS13400

69. Phosphatidylserine decarboxylase (n-C16:1), EC 4.1.1.65
   H+ + phosphatidylserine (dihexadec-9-enoyl, n-C16:1) → CO2 + phosphatidylethanolamine (dihexadec-9enoyl, n-C16:1)  (cytosol)
   Genes: BN4220_RS13405

70. anteisopentadecanoyl-phosphatidate cytidylyltransferase, EC 2.7.7.41
   CTP + H+ + 1,2-dianteisopentadecanoyl-sn-glycerol 3-phosphate (12-methyl-tetradecanoyl, anteiso-C15) → CDP-1,2-dianteisopentadecanoylglycerol (12-methyl-tetradecanoyl, anteiso-C15) + Diphosphate  (cytosol)
   Genes: BN4220_RS18290

71. anteisopentadecanoyl-CDPdiacylglycerol-serine O-phosphatidyltransferase, EC 2.7.8.8
   CDP-1,2-dianteisopentadecanoylglycerol (12-methyl-tetradecanoyl, anteiso-C15) + L-serine → CMP + H+ + Phosphatidylserine (12-methyl-tetradecanoyl, anteiso-C15)  (cytosol)
   Genes: BN4220_RS13400

72. anteisopentadecanoyl-phosphatidylserine decarboxylase, EC 4.1.1.65
   H+ + Phosphatidylserine (12-methyl-tetradecanoyl, anteiso-C15) → CO2 + Phosphatidylethanolamine (12-methyl-tetradecanoyl, anteiso-C15)  (cytosol)
   Genes: BN4220_RS13405

73. anteisoheptadecanoyl-phosphatidate cytidylyltransferase, EC 2.7.7.41
   CTP + H+ + 1,2-dianteisoheptadecanoyl-sn-glycerol 3-phosphate (14-methyl-hexadecanoyl, anteiso-C17) → CDP-1,2-dianteisoheptadecanoylglycerol (14-methyl-hexadecanoyl, anteiso-C17) + Diphosphate  (cytosol)
   Genes: BN4220_RS18290

74. anteisoheptadecanoyl-CDPdiacylglycerol-serine O-phosphatidyltransferase, EC 2.7.8.8
   CDP-1,2-dianteisoheptadecanoylglycerol (14-methyl-hexadecanoyl, anteiso-C17) + L-serine → CMP + H+ + Phosphatidylserine (14-methyl-hexadecanoyl, anteiso-C17)  (cytosol)
   Genes: BN4220_RS13400

75. anteisoheptadecanoyl-phosphatidylserine decarboxylase, EC 4.1.1.65
   H+ + Phosphatidylserine (14-methyl-hexadecanoyl, anteiso-C17) → CO2 + Phosphatidylethanolamine (14-methyl-hexadecanoyl, anteiso-C17)  (cytosol)
   Genes: BN4220_RS13405

76. isotetradecanoyl-phosphatidate cytidylyltransferase, EC 2.7.7.41
   CTP + H+ + 1,2-diisotetradecanoyl-sn-glycerol 3-phosphate (12-methyl-tridecanoyl, iso-C14) → CDP-1,2-diisotetradecanoylglycerol (12-methyl-tridecanoyl, iso-C14) + Diphosphate  (cytosol)
   Genes: BN4220_RS18290

77. isotetradecanoyl-CDPdiacylglycerol-serine O-phosphatidyltransferase, EC 2.7.8.8
   CDP-1,2-diisotetradecanoylglycerol (12-methyl-tridecanoyl, iso-C14) + L-serine → CMP + H+ + Phosphatidylserine (12-methyl-tridecanoyl, iso-C14)  (cytosol)
   Genes: BN4220_RS13400

78. isotetradecanoyl-phosphatidylserine decarboxylase, EC 4.1.1.65
   H+ + Phosphatidylserine (12-methyl-tridecanoyl, iso-C14) → CO2 + Phosphatidylethanolamine (12-methyl-tridecanoyl, iso-C14)  (cytosol)
   Genes: BN4220_RS13405

79. isopentadecanoyl-phosphatidate cytidylyltransferase, EC 2.7.7.41
   CTP + H+ + 1,2-diisopentadecanoyl-sn-glycerol 3-phosphate (13-methyl-tetradecanoyl, iso-C15) → CDP-1,2-diisopentadecanoylglycerol (13-methyl-tetradecanoyl, iso-C15) + Diphosphate  (cytosol)
   Genes: BN4220_RS18290

80. isopentadecanoyl-CDPdiacylglycerol-serine O-phosphatidyltransferase, EC 2.7.8.8
   CDP-1,2-diisopentadecanoylglycerol (13-methyl-tetradecanoyl, iso-C15) + L-serine → CMP + H+ + Phosphatidylserine (13-methyl-tetradecanoyl, iso-C15)  (cytosol)
   Genes: BN4220_RS13400

81. isopentadecanoyl-phosphatidylserine decarboxylase, EC 4.1.1.65
   H+ + Phosphatidylserine (13-methyl-tetradecanoyl, iso-C15) → CO2 + Phosphatidylethanolamine (13-methyl-tetradecanoyl, iso-C15)  (cytosol)
   Genes: BN4220_RS13405

82. isohexadecanoyl-phosphatidate cytidylyltransferase, EC 2.7.7.41
   CTP + H+ + 1,2-diisohexadecanoyl-sn-glycerol 3-phosphate (14-methyl-pentadecanoyl, iso-C16) → CDP-1,2-diisohexadecanoylglycerol (14-methyl-pentadecanoyl, iso-C16) + Diphosphate  (cytosol)
   Genes: BN4220_RS18290

83. isohexadecanoyl-CDPdiacylglycerol-serine O-phosphatidyltransferase, EC 2.7.8.8
   CDP-1,2-diisohexadecanoylglycerol (14-methyl-pentadecanoyl, iso-C16) + L-serine → CMP + H+ + Phosphatidylserine (14-methyl-pentadecanoyl, iso-C16)  (cytosol)
   Genes: BN4220_RS13400

84. isohexadecanoyl-phosphatidylserine decarboxylase, EC 4.1.1.65
   H+ + Phosphatidylserine (14-methyl-pentadecanoyl, iso-C16) → CO2 + Phosphatidylethanolamine (14-methyl-pentadecanoyl, iso-C16)  (cytosol)
   Genes: BN4220_RS13405

85. isoheptadecanoyl-phosphatidate cytidylyltransferase, EC 2.7.7.41
   CTP + H+ + 1,2-diisoheptadecanoyl-sn-glycerol 3-phosphate (15-methyl-hexadecanoyl, iso-C17) → CDP-1,2-diisoheptadecanoylglycerol (15-methyl-hexadecanoyl, iso-C17) + Diphosphate  (cytosol)
   Genes: BN4220_RS18290

86. isoheptadecanoyl-CDPdiacylglycerol-serine O-phosphatidyltransferase, EC 2.7.8.8
   CDP-1,2-diisoheptadecanoylglycerol (15-methyl-hexadecanoyl, iso-C17) + L-serine → CMP + H+ + Phosphatidylserine (15-methyl-hexadecanoyl, iso-C17)  (cytosol)
   Genes: BN4220_RS13400

87. isoheptadecanoyl-phosphatidylserine decarboxylase, EC 4.1.1.65
   H+ + Phosphatidylserine (15-methyl-hexadecanoyl, iso-C17) → CO2 + Phosphatidylethanolamine (15-methyl-hexadecanoyl, iso-C17)  (cytosol)
   Genes: BN4220_RS13405

88. Glycerophosphodiester Phosphodiesterase (Glycerophosphocholine), EC 3.1.4.2, 3.1.4.46
   sn-Glycero-3-phosphocholine + H2O → Choline + Glycerol 3-phosphate + H+  (cytosol)
   Genes: BN4220_RS04320 or BN4220_RS01060 or BN4220_RS02705

89. Glycerophosphodiester phosphodiesterase (Glycerophosphoserine), EC 3.1.4.46
   Glycerophosphoserine + H2O → Glycerol 3-phosphate + H+ + L-serine  (cytosol)
   Genes: BN4220_RS04320 or BN4220_RS02705 or BN4220_RS01060

90. Lysophospholipase L1 (2-acylglycerophosphoethanolamine, n-C12:0), EC 3.1.1.5
   1-Acyl-sn-glycero-3-phosphoethanolamine (n-C12:0) + H2O → laurate + sn-Glycero-3-phosphoethanolamine + H+  (cytosol)
   Genes: BN4220_RS08335 or BN4220_RS15610

91. Glycerophosphodiester phosphodiesterase (Glycerophosphoethanolamine), EC 3.1.4.46
   sn-Glycero-3-phosphoethanolamine + H2O → Ethanolamine + Glycerol 3-phosphate + H+  (cytosol)
   Genes: BN4220_RS02705 or BN4220_RS01060 or BN4220_RS04320

92. Lysophospholipase L1 (2-acylglycerophosphoethanolamine, n-C14:0), EC 3.1.1.5
   1-Acyl-sn-glycero-3-phosphoethanolamine (n-C14:0) + H2O → sn-Glycero-3-phosphoethanolamine + H+ + tetradecanoate (n-C14:0)  (cytosol)
   Genes: BN4220_RS15610 or BN4220_RS08335

93. Lysophospholipase L1 (2-acylglycerophosphoethanolamine, n-C14:1), EC 3.1.1.5
   1-Acyl-sn-glycero-3-phosphoethanolamine (n-C14:1) + H2O → sn-Glycero-3-phosphoethanolamine + H+ + tetradecenoate (n-C14:1)  (cytosol)
   Genes: BN4220_RS15610 or BN4220_RS08335

94. Lysophospholipase L1 (2-acylglycerophosphoethanolamine, n-C16:0), EC 3.1.1.5
   1-Acyl-sn-glycero-3-phosphoethanolamine (n-C16:0) + H2O → sn-Glycero-3-phosphoethanolamine + H+ + Hexadecanoate (n-C16:0)  (cytosol)
   Genes: BN4220_RS15610 or BN4220_RS08335

95. Lysophospholipase L1 (2-acylglycerophosphoethanolamine, n-C16:1), EC 3.1.1.5
   1-Acyl-sn-glycero-3-phosphoethanolamine (n-C16:1) + H2O → sn-Glycero-3-phosphoethanolamine + H+ + Hexadecenoate (n-C16:1)  (cytosol)
   Genes: BN4220_RS15610 or BN4220_RS08335

96. Lysophospholipase L1 (2-acylglycerophosphoethanolamine, n-C18:0), EC 3.1.1.5
   1-Acyl-sn-glycero-3-phosphoethanolamine (n-C18:0) + H2O → sn-Glycero-3-phosphoethanolamine + H+ + octadecanoate (n-C18:0)  (cytosol)
   Genes: BN4220_RS15610 or BN4220_RS08335

97. Lysophospholipase L1 (2-acylglycerophosphoethanolamine, n-C18:1), EC 3.1.1.5
   1-Acyl-sn-glycero-3-phosphoethanolamine (n-C18:1) + H2O → sn-Glycero-3-phosphoethanolamine + H+ + octadecenoate (n-C18:1)  (cytosol)
   Genes: BN4220_RS15610 or BN4220_RS08335

98. Lysophospholipase L1 (2-acylglycerophosphoglycerol, n-C12:0), EC 3.1.1.5
   1-Acyl-sn-glycero-3-phosphoglycerol (n-C12:0) + H2O → laurate + Glycerophosphoglycerol + H+  (cytosol)
   Genes: BN4220_RS15610 or BN4220_RS08335

99. Glycerophosphodiester phosphodiesterase (Glycerophosphoglycerol), EC 3.1.4.46
   Glycerophosphoglycerol + H2O → Glycerol 3-phosphate + Glycerol + H+  (cytosol)
   Genes: BN4220_RS04320 or BN4220_RS02705 or BN4220_RS01060

100. Lysophospholipase L1 (2-acylglycerophosphoglycerol, n-C14:0), EC 3.1.1.5
   1-Acyl-sn-glycero-3-phosphoglycerol (n-C14:0) + H2O → Glycerophosphoglycerol + H+ + tetradecanoate (n-C14:0)  (cytosol)
   Genes: BN4220_RS15610 or BN4220_RS08335

101. Lysophospholipase L1 (2-acylglycerophosphoglycerol, n-C14:1), EC 3.1.1.5
   1-Acyl-sn-glycero-3-phosphoglycerol (n-C14:1) + H2O → Glycerophosphoglycerol + H+ + tetradecenoate (n-C14:1)  (cytosol)
   Genes: BN4220_RS15610 or BN4220_RS08335

102. Lysophospholipase L1 (2-acylglycerophosphoglycerol, n-C16:0), EC 3.1.1.5
   1-Acyl-sn-glycero-3-phosphoglycerol (n-C16:0) + H2O → Glycerophosphoglycerol + H+ + Hexadecanoate (n-C16:0)  (cytosol)
   Genes: BN4220_RS15610 or BN4220_RS08335

103. Lysophospholipase L1 (2-acylglycerophosphoglycerol, n-C16:1), EC 3.1.1.5
   1-Acyl-sn-glycero-3-phosphoglycerol (n-C16:1) + H2O → Glycerophosphoglycerol + H+ + Hexadecenoate (n-C16:1)  (cytosol)
   Genes: BN4220_RS15610 or BN4220_RS08335

104. Lysophospholipase L1 (2-acylglycerophosphoglycerol, n-C18:0), EC 3.1.1.5
   1-Acyl-sn-glycero-3-phosphoglycerol (n-C18:0) + H2O → Glycerophosphoglycerol + H+ + octadecanoate (n-C18:0)  (cytosol)
   Genes: BN4220_RS08335 or BN4220_RS15610

105. Lysophospholipase L1 (2-acylglycerophosphoglycerol, n-C18:1), EC 3.1.1.5
   1-Acyl-sn-glycero-3-phosphoglycerol (n-C18:1) + H2O → Glycerophosphoglycerol + H+ + octadecenoate (n-C18:1)  (cytosol)
   Genes: BN4220_RS15610 or BN4220_RS08335

106. Lysophospholipase L2 (2-acylglycerophosphotidate, n-C12:0), EC 3.1.1.5
   2-dodecanoyl-sn-glycerol 3-phosphate + H2O → laurate + Glycerol 3-phosphate + 2 H+  (cytosol)
   Genes: BN4220_RS15610 or BN4220_RS08335

107. Lysophospholipase L2 (2-acylglycerophosphotidate, n-C14:0), EC 3.1.1.5
   2-tetradecanoyl-sn-glycerol 3-phosphate + H2O → Glycerol 3-phosphate + 2 H+ + tetradecanoate (n-C14:0)  (cytosol)
   Genes: BN4220_RS15610 or BN4220_RS08335

108. Lysophospholipase L2 (2-acylglycerophosphotidate, n-C14:1), EC 3.1.1.5
   2-tetradec-7-enoyl-sn-glycerol 3-phosphate + H2O → Glycerol 3-phosphate + 2 H+ + tetradecenoate (n-C14:1)  (cytosol)
   Genes: BN4220_RS15610 or BN4220_RS08335

109. Lysophospholipase L2 (2-acylglycerophosphotidate, n-C16:0), EC 3.1.1.5
   2-hexadecanoyl-sn-glycerol 3-phosphate + H2O → Glycerol 3-phosphate + 2 H+ + Hexadecanoate (n-C16:0)  (cytosol)
   Genes: BN4220_RS15610 or BN4220_RS08335

110. Lysophospholipase L2 (2-acylglycerophosphotidate, n-C16:1), EC 3.1.1.5
   2-hexadec-9-enoyl-sn-glycerol 3-phosphate + H2O → Glycerol 3-phosphate + 2 H+ + Hexadecenoate (n-C16:1)  (cytosol)
   Genes: BN4220_RS08335 or BN4220_RS15610

111. Lysophospholipase L2 (2-acylglycerophosphotidate, n-C18:0), EC 3.1.1.5
   2-octadecanoyl-sn-glycerol 3-phosphate + H2O → Glycerol 3-phosphate + 2 H+ + octadecanoate (n-C18:0)  (cytosol)
   Genes: BN4220_RS15610 or BN4220_RS08335

112. Lysophospholipase L2 (2-acylglycerophosphotidate, n-C18:1), EC 3.1.1.5
   2-octadec-11-enoyl-sn-glycerol 3-phosphate + H2O → Glycerol 3-phosphate + 2 H+ + octadecenoate (n-C18:1)  (cytosol)
   Genes: BN4220_RS15610 or BN4220_RS08335

113. Lysophospholipase L2 (2-acylglycerophosphoethanolamine, n-C12:0), EC 3.1.1.5
   2-Acyl-sn-glycero-3-phosphoethanolamine (n-C12:0) + H2O → laurate + sn-Glycero-3-phosphoethanolamine + H+  (cytosol)
   Genes: BN4220_RS15610 or BN4220_RS08335

114. Lysophospholipase L2 (2-acylglycerophosphoethanolamine, n-C14:0), EC 3.1.1.5
   2-Acyl-sn-glycero-3-phosphoethanolamine (n-C14:0) + H2O → sn-Glycero-3-phosphoethanolamine + H+ + tetradecanoate (n-C14:0)  (cytosol)
   Genes: BN4220_RS15610 or BN4220_RS08335

115. Lysophospholipase L2 (2-acylglycerophosphoethanolamine, n-C14:1), EC 3.1.1.5
   2-Acyl-sn-glycero-3-phosphoethanolamine (n-C14:1) + H2O → sn-Glycero-3-phosphoethanolamine + H+ + tetradecenoate (n-C14:1)  (cytosol)
   Genes: BN4220_RS08335 or BN4220_RS15610

116. Lysophospholipase L2 (2-acylglycerophosphoethanolamine, n-C16:0), EC 3.1.1.5
   2-Acyl-sn-glycero-3-phosphoethanolamine (n-C16:0) + H2O → sn-Glycero-3-phosphoethanolamine + H+ + Hexadecanoate (n-C16:0)  (cytosol)
   Genes: BN4220_RS08335 or BN4220_RS15610

117. Lysophospholipase L2 (2-acylglycerophosphoethanolamine, n-C16:1), EC 3.1.1.5
   2-Acyl-sn-glycero-3-phosphoethanolamine (n-C16:1) + H2O → sn-Glycero-3-phosphoethanolamine + H+ + Hexadecenoate (n-C16:1)  (cytosol)
   Genes: BN4220_RS08335 or BN4220_RS15610

118. Lysophospholipase L2 (2-acylglycerophosphoethanolamine, n-C18:0), EC 3.1.1.5
   2-Acyl-sn-glycero-3-phosphoethanolamine (n-C18:0) + H2O → sn-Glycero-3-phosphoethanolamine + H+ + octadecanoate (n-C18:0)  (cytosol)
   Genes: BN4220_RS15610 or BN4220_RS08335

119. Lysophospholipase L2 (2-acylglycerophosphoethanolamine, n-C18:1), EC 3.1.1.5
   2-Acyl-sn-glycero-3-phosphoethanolamine (n-C18:1) + H2O → sn-Glycero-3-phosphoethanolamine + H+ + octadecenoate (n-C18:1)  (cytosol)
   Genes: BN4220_RS15610 or BN4220_RS08335

120. Lysophospholipase L2 (2-acylglycerophosphoglycerol, n-C12:0), EC 3.1.1.5
   2-Acyl-sn-glycero-3-phosphoglycerol (n-C12:0) + H2O → laurate + Glycerophosphoglycerol + H+  (cytosol)
   Genes: BN4220_RS15610 or BN4220_RS08335

121. Lysophospholipase L2 (2-acylglycerophosphoglycerol, n-C14:0), EC 3.1.1.5
   2-Acyl-sn-glycero-3-phosphoglycerol (n-C14:0) + H2O → Glycerophosphoglycerol + H+ + tetradecanoate (n-C14:0)  (cytosol)
   Genes: BN4220_RS15610 or BN4220_RS08335

122. Lysophospholipase L2 (2-acylglycerophosphoglycerol, n-C14:1), EC 3.1.1.5
   2-Acyl-sn-glycero-3-phosphoglycerol (n-C14:1) + H2O → Glycerophosphoglycerol + H+ + tetradecenoate (n-C14:1)  (cytosol)
   Genes: BN4220_RS08335 or BN4220_RS15610

123. Lysophospholipase L2 (2-acylglycerophosphoglycerol, n-C16:0), EC 3.1.1.5
   2-Acyl-sn-glycero-3-phosphoglycerol (n-C16:0) + H2O → Glycerophosphoglycerol + H+ + Hexadecanoate (n-C16:0)  (cytosol)
   Genes: BN4220_RS08335 or BN4220_RS15610

124. Lysophospholipase L2 (2-acylglycerophosphoglycerol, n-C16:1), EC 3.1.1.5
   2-Acyl-sn-glycero-3-phosphoglycerol (n-C16:1) + H2O → Glycerophosphoglycerol + H+ + Hexadecenoate (n-C16:1)  (cytosol)
   Genes: BN4220_RS15610 or BN4220_RS08335

125. Lysophospholipase L2 (2-acylglycerophosphoglycerol, n-C18:0), EC 3.1.1.5
   2-Acyl-sn-glycero-3-phosphoglycerol (n-C18:0) + H2O → Glycerophosphoglycerol + H+ + octadecanoate (n-C18:0)  (cytosol)
   Genes: BN4220_RS15610 or BN4220_RS08335

126. Lysophospholipase L2 (2-acylglycerophosphoglycerol, n-C18:1), EC 3.1.1.5
   2-Acyl-sn-glycero-3-phosphoglycerol (n-C18:1) + H2O → Glycerophosphoglycerol + H+ + octadecenoate (n-C18:1)  (cytosol)
   Genes: BN4220_RS08335 or BN4220_RS15610

127. Malonyl-ACP synthase
   Acetoacetyl-ACP + CO2 + CoA → Acetyl-CoA + H+ + Malonyl-[acyl-carrier protein]  (cytosol)
   Genes: BN4220_RS09760

Genes: BN4220_RS00680, BN4220_RS17795, BN4220_RS02925, BN4220_RS12525, BN4220_RS13135, BN4220_RS04425, BN4220_RS18290, BN4220_RS12520, BN4220_RS07765, BN4220_RS14725, BN4220_RS00345, BN4220_RS06210, BN4220_RS15165, BN4220_RS12120, BN4220_RS04035, BN4220_RS04320, BN4220_RS01060, BN4220_RS02705, BN4220_RS08335, BN4220_RS15610, BN4220_RS09760, BN4220_RS14685, BN4220_RS12515, BN4220_RS13405, BN4220_RS13400